A KEGG organism pathway
Organism: Cutibacterium acnes 266 (Prokaryotes > Bacteria > Actinomycetota > Cutibacterium)
The steps and any description are KEGG's general ones. This genome's genes are matched to them by orthology.

[Reaction sequence 1]
(1) 5-Phospho-alpha-D-ribose 1-diphosphate <=> 1-(5-Phospho-D-ribosyl)-ATP. 1-(5-Phospho-D-ribosyl)-ATP + Diphosphate <=> ATP + 5-Phospho-alpha-D-ribose 1-diphosphate (R01071, EC 2.4.2.17). Catalysed by ATP phosphoribosyltransferase: hisG (PAZ_c14910).
(2) 1-(5-Phospho-D-ribosyl)-ATP => Phosphoribosyl-AMP. 1-(5-Phospho-D-ribosyl)-ATP + H2O <=> Phosphoribosyl-AMP + Diphosphate (R04035, EC 3.6.1.31). Catalysed by phosphoribosyl-ATP pyrophosphohydrolase: hisE (PAZ_c14920).
(3) Phosphoribosyl-AMP => 5-(5-Phospho-D-ribosylaminoformimino)-1-(5-phosphoribosyl)-imidazole-4-carboxamide. Phosphoribosyl-AMP + H2O <=> 5-(5-Phospho-D-ribosylaminoformimino)-1-(5-phosphoribosyl)-imidazole-4-carboxamide (R04037, EC 3.5.4.19). Catalysed by phosphoribosyl-AMP cyclohydrolase: hisI (PAZ_c11750).
(4) 5-(5-Phospho-D-ribosylaminoformimino)-1-(5-phosphoribosyl)-imidazole-4-carboxamide <=> N-(5'-Phospho-D-1'-ribulosylformimino)-5-amino-1-(5''-phospho-D-ribosyl)-4-imidazolecarboxamide (R04640, EC 5.3.1.16). Catalysed by phosphoribosyl isomerase A: hisA (PAZ_c12050).
(5) N-(5'-Phospho-D-1'-ribulosylformimino)-5-amino-1-(5''-phospho-D-ribosyl)-4-imidazolecarboxamide => D-erythro-1-(Imidazol-4-yl)glycerol 3-phosphate. N-(5'-Phospho-D-1'-ribulosylformimino)-5-amino-1-(5''-phospho-D-ribosyl)-4-imidazolecarboxamide + L-Glutamine <=> D-erythro-1-(Imidazol-4-yl)glycerol 3-phosphate + 1-(5'-Phosphoribosyl)-5-amino-4-imidazolecarboxamide + L-Glutamate (R04558, EC 4.3.2.10). Catalysed by imidazole glycerol-phosphate synthase subunit HisF: hisF (PAZ_c14470); imidazole glycerol-phosphate synthase subunit HisH: hisH (PAZ_c12040).
(6) D-erythro-1-(Imidazol-4-yl)glycerol 3-phosphate => 3-(Imidazol-4-yl)-2-oxopropyl phosphate. D-erythro-1-(Imidazol-4-yl)glycerol 3-phosphate <=> 3-(Imidazol-4-yl)-2-oxopropyl phosphate + H2O (R03457, EC 4.2.1.19). Catalysed by imidazoleglycerol-phosphate dehydratase: hisB (PAZ_c12030).
(7) 3-(Imidazol-4-yl)-2-oxopropyl phosphate <=> L-Histidinol phosphate. L-Histidinol phosphate + 2-Oxoglutarate <=> 3-(Imidazol-4-yl)-2-oxopropyl phosphate + L-Glutamate (R03243, EC 2.6.1.9). Catalysed by histidinol-phosphate aminotransferase: pat (PAZ_c00360), hisC (PAZ_c12020).
(8) L-Histidinol phosphate => L-Histidinol. L-Histidinol phosphate + H2O <=> L-Histidinol + Orthophosphate (R03013, EC 3.1.3.15). Catalysed by histidinol-phosphatase: PAZ_c13230.
(9) L-Histidinol => L-Histidinal. L-Histidinol + NAD+ <=> L-Histidinal + NADH + H+ (R03012, EC 1.1.1.23). Catalysed by histidinol dehydrogenase: hisD (PAZ_c12010).
(10) L-Histidinal => L-Histidine. L-Histidinal + H2O + NAD+ <=> L-Histidine + NADH + H+ (R01163, EC 1.1.1.23). Catalysed by histidinol dehydrogenase: hisD.

[Reaction sequence 2 (genes listed for only part of it)]
(1) L-Histidine => Urocanate. L-Histidine <=> Urocanate + Ammonia (R01168, EC 4.3.1.3). Catalysed by histidine ammonia-lyase: hutH (PAZ_c22510).
(2) Urocanate => 4-Imidazolone-5-propanoate. 4-Imidazolone-5-propanoate <=> Urocanate + H2O (R02914, EC 4.2.1.49). Catalysed by urocanate hydratase: uroC (PAZ_c22470).
(3) 4-Imidazolone-5-propanoate => N-Formimino-L-glutamate. 4-Imidazolone-5-propanoate + H2O <=> N-Formimino-L-glutamate (R02288, EC 3.5.2.7). Catalysed by imidazolonepropionase: hutI (PAZ_c22500).
(4) N-Formimino-L-glutamate => N-Formyl-L-glutamate. Reaction R02286. No gene is listed for this step.
(5) N-Formyl-L-glutamate => L-Glutamate. Reaction R00525. No gene is listed for this step.

[Further reactions]
  N-Methylhistamine => Methylimidazole acetaldehyde. N-Methylhistamine + H2O + Oxygen <=> Methylimidazole acetaldehyde + Ammonia + Hydrogen peroxide (R04674, EC 1.4.3.4). Catalysed by monoamine oxidase: aofH (PAZ_c02720).

Name of this pathway: Histidine metabolism - Cutibacterium acnes 266
KEGG pathway paw00340
Class: Metabolism > Amino acid metabolism

[Modules complete in this genome]
  Histidine biosynthesis, PRPP => histidine (M00026)
